# Nitrogen metabolism - Erythrobacter sp. SDW2
KEGG pathway erys00910
Organism: Erythrobacter sp. SDW2 (Prokaryotes > Bacteria > Alphaproteobacteria > Erythrobacter)
Genes are placed on KEGG's reference pathway by orthology. The organism may not use every step.
Only part of this genome's gene assignments is listed here.
Class: Metabolism > Energy metabolism

## Assimilatory nitrate reduction, nitrate => ammonia (module M00531, partly present)
1. Nitrate => Nitrite. Reaction R00791 or R00794 or R00796 or R00798.
2. Nitrite => Ammonia. Ammonia + 3 NAD+ + 2 H2O <=> Nitrite + 3 NADH + 3 H+ (R00787, EC 1.7.1.4). Catalysed by nitrite reductase [NAD(P)H] small subunit: nirD (LY632_00995); nitrite reductase [NAD(P)H] large subunit: nirB (LY632_01000). Alternatively: Ammonia + 3 NADP+ + 2 H2O <=> Nitrite + 3 NADPH + 3 H+ (R00789, EC 1.7.1.4). Catalysed by nitrite reductase [NAD(P)H] small subunit: nirD; nitrite reductase [NAD(P)H] large subunit: nirB.

## Further reactions
Ammonia => L-Glutamine. ATP + L-Glutamate + Ammonia <=> ADP + Orthophosphate + L-Glutamine (R00253, EC 6.3.1.2). Catalysed by glutamine synthetase: glnA (LY632_12585).
L-Glutamate <=> Ammonia. L-Glutamate + NAD+ + H2O <=> 2-Oxoglutarate + Ammonia + NADH + H+ (R00243, EC 1.4.1.2). Catalysed by glutamate dehydrogenase: LY632_02040.
L-Glutamate <=> Ammonia. L-Glutamate + NADP+ + H2O <=> 2-Oxoglutarate + Ammonia + NADPH + H+ (R00248, EC 1.4.1.13). Catalysed by glutamate synthase (NADPH) large chain: gltB (LY632_03490).
L-Glutamine => L-Glutamate. 2 L-Glutamate + NADP+ <=> L-Glutamine + 2-Oxoglutarate + NADPH + H+ (R00114, EC 1.4.1.13). Catalysed by glutamate synthase (NADPH) large chain: gltB.
Nitrile => Ammonia. Nitrile + 2 H2O <=> Carboxylate + Ammonia (R00540, EC 3.5.5.1). Catalysed by nitrilase: LY632_07350.
